# Terpenoid backbone biosynthesis - Serratia sp. FGI94
KEGG pathway smaf00900
Organism: Serratia sp. FGI94 (Prokaryotes > Bacteria > Enterobacteria > Serratia)
Genes are placed on KEGG's reference pathway by orthology. The organism may not use every step.
Class: Metabolism > Metabolism of terpenoids and polyketides

C5 isoprenoid biosynthesis, non-mevalonate pathway (module M00096, complete in this genome):
1) D-Glyceraldehyde 3-phosphate + Pyruvate <=> 1-Deoxy-D-xylulose 5-phosphate. Pyruvate + D-Glyceraldehyde 3-phosphate <=> 1-Deoxy-D-xylulose 5-phosphate + CO2 (R05636, EC 2.2.1.7). Catalysed by 1-deoxy-D-xylulose-5-phosphate synthase: D781_0990.
2) 1-Deoxy-D-xylulose 5-phosphate => 2-C-Methyl-D-erythritol 4-phosphate. 2-C-Methyl-D-erythritol 4-phosphate + NADP+ <=> 1-Deoxy-D-xylulose 5-phosphate + NADPH + H+ (R05688, EC 1.1.1.267). Catalysed by 1-deoxy-D-xylulose-5-phosphate reductoisomerase: D781_3524.
3) 2-C-Methyl-D-erythritol 4-phosphate => 4-(Cytidine 5'-diphospho)-2-C-methyl-D-erythritol. 2-C-Methyl-D-erythritol 4-phosphate + CTP <=> 4-(Cytidine 5'-diphospho)-2-C-methyl-D-erythritol + Diphosphate (R05633, EC 2.7.7.60). Catalysed by 2-C-methyl-D-erythritol 4-phosphate cytidylyltransferase: D781_0780.
4) 4-(Cytidine 5'-diphospho)-2-C-methyl-D-erythritol => 2-Phospho-4-(cytidine 5'-diphospho)-2-C-methyl-D-erythritol. 4-(Cytidine 5'-diphospho)-2-C-methyl-D-erythritol + ATP <=> 2-Phospho-4-(cytidine 5'-diphospho)-2-C-methyl-D-erythritol + ADP (R05634, EC 2.7.1.148). Catalysed by 4-diphosphocytidyl-2-C-methyl-D-erythritol kinase: D781_2559.
5) 2-Phospho-4-(cytidine 5'-diphospho)-2-C-methyl-D-erythritol => 2-C-Methyl-D-erythritol 2,4-cyclodiphosphate. 2-Phospho-4-(cytidine 5'-diphospho)-2-C-methyl-D-erythritol <=> 2-C-Methyl-D-erythritol 2,4-cyclodiphosphate + CMP (R05637, EC 4.6.1.12). Catalysed by 2-C-methyl-D-erythritol 2,4-cyclodiphosphate synthase: D781_0781.
6) 2-C-Methyl-D-erythritol 2,4-cyclodiphosphate => 1-Hydroxy-2-methyl-2-butenyl 4-diphosphate. 2-C-Methyl-D-erythritol 2,4-cyclodiphosphate + 2 Reduced ferredoxin <=> 1-Hydroxy-2-methyl-2-butenyl 4-diphosphate + H2O + 2 Oxidized ferredoxin (R08689, EC 1.17.7.1). Catalysed by (E)-4-hydroxy-3-methylbut-2-enyl-diphosphate synthase: D781_3362. Alternatively: 1-Hydroxy-2-methyl-2-butenyl 4-diphosphate + H2O + Oxidized flavodoxin <=> 2-C-Methyl-D-erythritol 2,4-cyclodiphosphate + Reduced flavodoxin (R10859, EC 1.17.7.3). Catalysed by (E)-4-hydroxy-3-methylbut-2-enyl-diphosphate synthase: D781_3362.
7) 1-Hydroxy-2-methyl-2-butenyl 4-diphosphate => Isopentenyl diphosphate. 1-Hydroxy-2-methyl-2-butenyl 4-diphosphate + 2 Reduced ferredoxin + 2 H+ <=> Isopentenyl diphosphate + 2 Oxidized ferredoxin + H2O (R05884, EC 1.17.7.4). Catalysed by 4-hydroxy-3-methylbut-2-en-1-yl diphosphate reductase: D781_0651.
8) Isopentenyl diphosphate <=> Dimethylallyl diphosphate (R01123, EC 5.3.3.2). Catalysed by isopentenyl-diphosphate Delta-isomerase: D781_1550.

C10-C20 isoprenoid biosynthesis, bacteria (module M00364, complete in this genome):
1) Dimethylallyl diphosphate + Isopentenyl diphosphate => Geranyl diphosphate. Dimethylallyl diphosphate + Isopentenyl diphosphate <=> Diphosphate + Geranyl diphosphate (R01658, EC 2.5.1.1). Catalysed by farnesyl diphosphate synthase: D781_0991.
2) Geranyl diphosphate + Isopentenyl diphosphate => trans,trans-Farnesyl diphosphate. Geranyl diphosphate + Isopentenyl diphosphate <=> Diphosphate + trans,trans-Farnesyl diphosphate (R02003, EC 2.5.1.10). Catalysed by farnesyl diphosphate synthase: D781_0991.
3) trans,trans-Farnesyl diphosphate + Isopentenyl diphosphate => Geranylgeranyl diphosphate. Reaction R02061. No gene is listed for this step.

Further reactions:
  trans-Anhydromevalonate 5-phosphate => Isopentenyl phosphate. trans-Anhydromevalonate 5-phosphate <=> Isopentenyl phosphate + CO2 (R12895, EC 4.1.1.126). Catalysed by flavin prenyltransferase: D781_3124.
  1-Hydroxy-2-methyl-2-butenyl 4-diphosphate => Dimethylallyl diphosphate. Dimethylallyl diphosphate + 2 Oxidized ferredoxin + H2O <=> 1-Hydroxy-2-methyl-2-butenyl 4-diphosphate + 2 Reduced ferredoxin + 2 H+ (R08210, EC 1.17.7.4). Catalysed by 4-hydroxy-3-methylbut-2-en-1-yl diphosphate reductase: D781_0651.
  trans,trans-Farnesyl diphosphate => di-trans,poly-cis-Undecaprenyl diphosphate. trans,trans-Farnesyl diphosphate + 8 Isopentenyl diphosphate <=> di-trans,poly-cis-Undecaprenyl diphosphate + 8 Diphosphate (R06447, EC 2.5.1.31). Catalysed by undecaprenyl diphosphate synthase: D781_3523.
  trans,trans-Farnesyl diphosphate => all-trans-Octaprenyl diphosphate. trans,trans-Farnesyl diphosphate + 5 Isopentenyl diphosphate <=> all-trans-Octaprenyl diphosphate + 5 Diphosphate (R09248, EC 2.5.1.90). Catalysed by octaprenyl-diphosphate synthase: D781_0375.

Modules complete in this genome:
  C10-C20 isoprenoid biosynthesis, bacteria (M00364)
  C5 isoprenoid biosynthesis, non-mevalonate pathway (M00096)
